odd iso-branched-chain fatty acid biosynthesis in an organism or community that the file does not name
Subsystem of Merdicola_sp001915925_corn_gapFilled_adapted (ParkinsonLab/Chicken_microbiome), a genome-scale metabolic model of an organism or community that the file does not name. It holds 52 reactions and 5 genes.

1. Butyryl-[acyl-carrier protein]:malonyl-CoA C-acyltransferase(decarboxylating, oxoacyl- and enoyl-reducing) (rxn05322_c0), EC 1.3.1.9
   H+ + NADH + But-2-enoyl-[acyl-carrier protein] => NAD + Butyryl-ACP  (cytosol)
   Genes: k141_553_3941_4840 or k141_900_639_1403

2. butyryl-[acyl-carrier protein]:malonyl-[acyl-carrier-protein] C-acyltransferase (decarboxylating) (rxn05346_c0), EC 2.3.1.180
   H+ + Butyryl-ACP + Malonyl-acyl-carrierprotein- => CO2 + 3-Oxohexanoyl-[acp] + ACP  (cytosol)
   Genes: k141_553_3941_4840 or k141_690_125_1039

3. (3R)-3-Hydroxyhexanoyl-[acyl-carrier-protein]:NADP+ oxidoreductase (rxn05337_c0), EC 2.3.1.85, 2.3.1.86
   NADP + D-3-Hydroxyhexanoyl-[acp] <=> H+ + NADPH + 3-Oxohexanoyl-[acp]  (cytosol)
   Genes: k141_553_3941_4840

4. Dodecanoyl-[acyl-carrier protein]:malonyl-CoA C-acyltransferase(decarboxylating, oxoacyl- and enoyl-reducing) (rxn05324_c0), EC 1.3.1.9
   H+ + NADH + (2E)-Dodecenoyl-[acp] => NAD + Dodecanoyl-ACP  (cytosol)
   Genes: k141_553_3941_4840 or k141_900_639_1403

5. dodecanoyl-[acyl-carrier-protein]:malonyl-[acyl-carrier-protein] C-acyltransferase (decarboxylating) (rxn05345_c0), EC 2.3.1.180
   H+ + Dodecanoyl-ACP + Malonyl-acyl-carrierprotein- => CO2 + 3-oxotetradecanoyl-acp + ACP  (cytosol)
   Genes: k141_553_3941_4840 or k141_690_125_1039

6. (3R)-3-Hydroxytetradecanoyl-[acyl-carrier-protein]:NADP+ oxidoreductase (rxn05342_c0), EC 2.3.1.85, 2.3.1.86
   NADP + HMA <=> H+ + NADPH + 3-oxotetradecanoyl-acp  (cytosol)
   Genes: k141_553_3941_4840

7. Dodecanoyl-[acyl-carrier-protein] hydrolase (rxn06556_c0), EC 3.1.2.21
   H2O + Dodecanoyl-ACP => H+ + ACP + ddca  (cytosol)
   Genes: k141_812_1557_3485

8. (3R)-3-Hydroxybutanoyl-[acyl-carrier-protein] hydro-lyase (rxn05330_c0), EC 2.3.1.85, 2.3.1.86
   D-3-Hydroxyhexanoyl-[acp] <=> H2O + (2E)-Hexenoyl-[acp]  (cytosol)
   Genes: k141_553_3941_4840

9. Hexanoyl-[acyl-carrier protein]:malonyl-CoA C-acyltransferase(decarboxylating, oxoacyl- and enoyl-reducing) (rxn05326_c0), EC 1.3.1.9
   H+ + NADH + (2E)-Hexenoyl-[acp] => NAD + Hexanoyl-ACP  (cytosol)
   Genes: k141_553_3941_4840 or k141_900_639_1403

10. hexanoyl-[acyl-carrier protein]:malonyl-[acyl-carrier-protein] C-acyltransferase (decarboxylating) (rxn05350_c0), EC 2.3.1.180
   H+ + Hexanoyl-ACP + Malonyl-acyl-carrierprotein- => CO2 + 3-oxooctanoyl-acp + ACP  (cytosol)
   Genes: k141_553_3941_4840 or k141_690_125_1039

11. (3R)-3-Hydroxyoctanoyl-[acyl-carrier-protein]:NADP+ oxidoreductase (rxn05341_c0), EC 2.3.1.85, 2.3.1.86
   NADP + (R)-3-Hydroxyoctanoyl-[acyl-carrier protein] <=> H+ + NADPH + 3-oxooctanoyl-acp  (cytosol)
   Genes: k141_553_3941_4840

12. Hexanoyl-[acyl-carrier protein]:oxoacyl- and enoyl-reducing and thioester-hydrolysing) (rxn05357_c0), EC 1.3.1.39, 1.3.1.10
   H+ + NADPH + (2E)-Hexenoyl-[acp] => NADP + Hexanoyl-ACP  (cytosol)
   Genes: k141_553_3941_4840 or k141_900_642_1397

13. (3R)-3-Hydroxypalmitoyl-[acyl-carrier-protein] hydro-lyase (rxn05332_c0), EC 2.3.1.85, 2.3.1.86
   R-3-hydroxypalmitoyl-acyl-carrierprotein- <=> H2O + (2E)-Hexadecenoyl-[acp]  (cytosol)
   Genes: k141_553_3941_4840

14. Hexadecanoyl-[acyl-carrier protein]:malonyl-CoA C-acyltransferase(decarboxylating, oxoacyl- and enoyl-reducing) (rxn05328_c0), EC 1.3.1.9
   H+ + NADH + (2E)-Hexadecenoyl-[acp] => NAD + hexadecanoyl-acp  (cytosol)
   Genes: k141_553_3941_4840 or k141_900_639_1403

15. Hexadecanoyl-[acyl-carrier protein:malonyl-CoA C-acyltransferase(decarboxylating, oxoacyl- and enoyl-reducing and thioester-hydrolysing) (rxn05354_c0), EC 1.3.1.39, 1.3.1.10
   H+ + NADPH + (2E)-Hexadecenoyl-[acp] => NADP + hexadecanoyl-acp  (cytosol)
   Genes: k141_553_3941_4840 or k141_900_642_1397

16. trans hexadecenoyl-[acp] reductase (rxn08392_c0), EC 1.3.1.9
   H+ + NADH + (2E)-Hexadecenoyl-[acp] => NAD + Palmitoyl-ACP  (cytosol)
   Genes: k141_900_639_1403

17. trans hexadecenoyl-[acp] reductase (NADPH, B-specific) (rxn08393_c0), EC 1.3.1.39, 1.3.1.10
   H+ + NADPH + (2E)-Hexadecenoyl-[acp] <=> NADP + Palmitoyl-ACP  (cytosol)
   Genes: k141_900_642_1397

18. (3R)-3-Hydroxybutanoyl-[acyl-carrier-protein] hydro-lyase (rxn05334_c0), EC 2.3.1.85, 2.3.1.86
   (R)-3-Hydroxyoctanoyl-[acyl-carrier protein] => H2O + (2E)-Octenoyl-[acp]  (cytosol)
   Genes: k141_553_3941_4840

19. Octanoyl-[acyl-carrier protein]:malonyl-CoA C-acyltransferase(decarboxylating, oxoacyl- and enoyl-reducing) (rxn05325_c0), EC 1.3.1.9
   H+ + NADH + (2E)-Octenoyl-[acp] => NAD + Octanoyl-ACP  (cytosol)
   Genes: k141_553_3941_4840 or k141_900_639_1403

20. Octanoyl-[acyl-carrier protein]:malonyl-[acyl-carrier-protein] C-acyltransferase (decarboxylating) (rxn05343_c0), EC 2.3.1.180
   H+ + Octanoyl-ACP + Malonyl-acyl-carrierprotein- => CO2 + 3-oxodecanoyl-acp + ACP  (cytosol)
   Genes: k141_553_3941_4840 or k141_690_125_1039

21. (3R)-3-Hydroxydecanoyl-[acyl-carrier-protein]:NADP+ oxidoreductase (rxn05338_c0), EC 2.3.1.85, 2.3.1.86
   H+ + NADPH + 3-oxodecanoyl-acp => NADP + (R)-3-Hydroxydecanoyl-[acyl-carrier protein]  (cytosol)
   Genes: k141_553_3941_4840

22. (3R)-3-Hydroxybutanoyl-[acyl-carrier-protein] hydro-lyase (rxn05333_c0), EC 2.3.1.85, 2.3.1.86
   (R)-3-Hydroxydecanoyl-[acyl-carrier protein] <=> H2O + (2E)-Decenoyl-[acp]  (cytosol)
   Genes: k141_553_3941_4840

23. Decanoyl-[acyl-carrier protein]:malonyl-CoA C-acyltransferase(decarboxylating, oxoacyl- and enoyl-reducing) (rxn05327_c0), EC 1.3.1.9
   H+ + NADH + (2E)-Decenoyl-[acp] => NAD + Decanoyl-ACP  (cytosol)
   Genes: k141_553_3941_4840 or k141_900_639_1403

24. Decanoyl-[acyl-carrier protein]:malonyl-[acyl-carrier-protein] C-acyltransferase (decarboxylating) (rxn05348_c0), EC 2.3.1.180
   H+ + Decanoyl-ACP + Malonyl-acyl-carrierprotein- => CO2 + 3-oxododecanoyl-acp + ACP  (cytosol)
   Genes: k141_553_3941_4840 or k141_690_125_1039

25. (3R)-3-Hydroxydodecanoyl-[acyl-carrier-protein]:NADP+ oxidoreductase (rxn05340_c0), EC 2.3.1.85, 2.3.1.86
   NADP + D-3-Hydroxydodecanoyl-[acp] <=> H+ + NADPH + 3-oxododecanoyl-acp  (cytosol)
   Genes: k141_553_3941_4840

26. fatty-acyl-ACP hydrolase (rxn08433_c0), EC 3.1.2.14
   H2O + Decanoyl-ACP => H+ + ACP + Decanoate  (cytosol)

27. Decanoyl-[acyl-carrier protein]:malonyl-CoA C-acyltransferase(decarboxylating, oxoacyl- and enoyl-reducing and thioester-hydrolysing) (rxn05356_c0), EC 1.3.1.39, 1.3.1.10
   H+ + NADPH + (2E)-Decenoyl-[acp] => NADP + Decanoyl-ACP  (cytosol)
   Genes: k141_553_3941_4840 or k141_900_642_1397

28. fatty-acyl-ACP hydrolase (rxn08438_c0), EC 3.1.2.14
   H2O + Octanoyl-ACP => H+ + ACP + octanoate  (cytosol)

29. Octanoyl-[acyl-carrier protein]:malonyl-CoA C-acyltransferase(decarboxylating, oxoacyl- and enoyl-reducing and thioester-hydrolysing) (rxn05352_c0), EC 1.3.1.39, 1.3.1.10
   H+ + NADPH + (2E)-Octenoyl-[acp] => NADP + Octanoyl-ACP  (cytosol)
   Genes: k141_553_3941_4840 or k141_900_642_1397

30. (3R)-3-Hydroxypalmitoyl-[acyl-carrier-protein] hydro-lyase (rxn05335_c0), EC 2.3.1.85, 2.3.1.86
   HMA <=> H2O + (2E)-Tetradecenoyl-[acp]  (cytosol)
   Genes: k141_553_3941_4840

31. Tetradecanoyl-[acyl-carrier protein]:malonyl-CoA C-acyltransferase(decarboxylating, oxoacyl- and enoyl-reducing) (rxn05323_c0), EC 1.3.1.9
   H+ + NADH + (2E)-Tetradecenoyl-[acp] => NAD + Myristoyl-ACP  (cytosol)
   Genes: k141_553_3941_4840 or k141_900_639_1403

32. Tetradecanoyl-[acyl-carrier protein]:malonyl-[acyl-carrier-protein] C-acyltransferase (decarboxylating) (rxn05344_c0), EC 2.3.1.180
   H+ + Myristoyl-ACP + Malonyl-acyl-carrierprotein- => CO2 + 3-oxohexadecanoyl-acp + ACP  (cytosol)
   Genes: k141_553_3941_4840 or k141_690_125_1039

33. (3R)-3-Hydroxypalmitoyl-[acyl-carrier-protein]:NADP+ oxidoreductase (rxn05336_c0), EC 2.3.1.85, 2.3.1.86
   NADP + R-3-hydroxypalmitoyl-acyl-carrierprotein- <=> H+ + NADPH + 3-oxohexadecanoyl-acp  (cytosol)
   Genes: k141_553_3941_4840

34. fatty-acyl-ACP hydrolase (rxn08434_c0), EC 3.1.2.14
   H2O + Myristoyl-ACP => H+ + ACP + Myristic acid  (cytosol)

35. Tetradecanoyl-[acyl-carrier protein]:malonyl-CoA C-acyltransferase(decarboxylating, oxoacyl- and enoyl-reducing and thioester-hydrolysing) (rxn05351_c0), EC 1.3.1.39, 1.3.1.10
   H+ + NADPH + (2E)-Tetradecenoyl-[acp] => NADP + Myristoyl-ACP  (cytosol)
   Genes: k141_553_3941_4840 or k141_900_642_1397

36. (3R)-3-Hydroxybutanoyl-[acyl-carrier protein]:NADP+ oxidoreductase (rxn05339_c0), EC 2.3.1.85, 2.3.1.86
   NADP + (R)-3-Hydroxybutanoyl-[acyl-carrier protein] <=> H+ + NADPH + Acetoacetyl-ACP  (cytosol)
   Genes: k141_553_3941_4840

37. Acyl-[acyl-carrier-protein]:malonyl-[acyl-carrier-protein] C-acyltransferase (decarboxylating) (rxn05347_c0), EC 2.3.1.180
   H+ + Malonyl-acyl-carrierprotein- + Acetyl-ACP => CO2 + Acetoacetyl-ACP + ACP  (cytosol)
   Genes: k141_553_3941_4840 or k141_690_125_1039

38. Butyryl-[acyl-carrier protein]:malonyl-CoA C-acyltransferase(decarboxylating, oxoacyl- and enoyl-reducing and thioester-hydrolysing) (rxn05353_c0), EC 1.3.1.39, 1.3.1.10
   H+ + NADPH + But-2-enoyl-[acyl-carrier protein] => NADP + Butyryl-ACP  (cytosol)
   Genes: k141_900_642_1397

39. Dodecanoyl-[acyl-carrier protein]: malonyl-CoA C-acyltransferase(decarboxylating, oxoacyl- and enoyl-reducing and thioester-hydrolysing) (rxn05355_c0), EC 1.3.1.39, 1.3.1.10
   H+ + NADPH + (2E)-Dodecenoyl-[acp] => NADP + Dodecanoyl-ACP  (cytosol)
   Genes: k141_553_3941_4840 or k141_900_642_1397

40. acyl-[acyl-carrier-protein]:NAD+ oxidoreductase (rxn05994_c0), EC 1.3.1.9
   H+ + NADH + trans-2,3-Dehydroacyl-[acyl-carrier protein] => NAD + Acyl-[acyl-carrier protein]  (cytosol)
   Genes: k141_900_639_1403

41. Acyl-[acyl-carrier protein]:NADP+ oxidoreductase (A-specific) (rxn05995_c0), EC 1.3.1.39, 1.3.1.10
   H+ + NADPH + trans-2,3-Dehydroacyl-[acyl-carrier protein] => NADP + Acyl-[acyl-carrier protein]  (cytosol)
   Genes: k141_900_642_1397

42. rxn07579 (rxn07579_c0), EC 1.3.1.9
   H+ + NADH + (2E)-Octadecenoyl-[acp] => NAD + Stearoyl-[acyl-carrier protein]  (cytosol)
   Genes: k141_900_639_1403

43. RXN-9548 (rxn34724_c0), EC 3.1.2.14
   H2O + Stearoyl-[acyl-carrier protein] => H+ + ACP + ocdca  (cytosol)

44. enoyl-[acyl-carrier-protein] reductase (NADH) (n-C12:1) (rxn08386_c0), EC 1.3.1.9
   H+ + NADH + trans-3-cis-5-dodecenoyl-[acyl-carrier protein] <=> NAD + cis-dodec-5-enoyl-[acyl-carrier protein]  (cytosol)
   Genes: k141_900_639_1403

45. enoyl-[acyl-carrier-protein] reductase (NADPH) (n-C12:1) (rxn08387_c0), EC 1.3.1.39, 1.3.1.10
   H+ + NADPH + trans-3-cis-5-dodecenoyl-[acyl-carrier protein] <=> NADP + cis-dodec-5-enoyl-[acyl-carrier protein]  (cytosol)
   Genes: k141_900_642_1397

46. enoyl-[acyl-carrier-protein] reductase (NADH) (n-C14:1) (rxn08390_c0), EC 1.3.1.9
   H+ + NADH + trans-3-cis-7-myristoleoyl-[acyl-carrier protein] <=> NAD + Tetradecenoyl-ACP  (cytosol)
   Genes: k141_900_639_1403

47. enoyl-[acyl-carrier-protein] reductase (NADPH) (n-C14:1) (rxn08391_c0), EC 1.3.1.39, 1.3.1.10
   H+ + NADPH + trans-3-cis-7-myristoleoyl-[acyl-carrier protein] <=> NADP + Tetradecenoyl-ACP  (cytosol)
   Genes: k141_900_642_1397

48. enoyl-[acyl-carrier-protein] reductase (NADH) (n-C16:1) (rxn08394_c0), EC 1.3.1.9
   H+ + NADH + trans-3-cis-9-palmitoleoyl-[acyl-carrier protein] <=> NAD + Hexadecenoyl-ACP  (cytosol)
   Genes: k141_900_639_1403

49. enoyl-[acyl-carrier-protein] reductase (NADPH) (n-C16:1) (rxn08395_c0), EC 1.3.1.39, 1.3.1.10
   H+ + NADPH + trans-3-cis-9-palmitoleoyl-[acyl-carrier protein] <=> NADP + Hexadecenoyl-ACP  (cytosol)
   Genes: k141_900_642_1397

50. enoyl-[acyl-carrier-protein] reductase (NADH) (n-C18:1) (rxn08398_c0), EC 1.3.1.9
   H+ + NADH + trans-3-cis-11-vacceoyl-[acyl-carrier protein] <=> NAD + Octadecenoyl-ACP  (cytosol)
   Genes: k141_900_639_1403

51. enoyl-[acyl-carrier-protein] reductase (NADPH) (n-C18:1) (rxn08399_c0), EC 1.3.1.39, 1.3.1.10
   H+ + NADPH + trans-3-cis-11-vacceoyl-[acyl-carrier protein] <=> NADP + Octadecenoyl-ACP  (cytosol)
   Genes: k141_900_642_1397

52. fatty-acyl-ACP hydrolase (rxn09456_c0), EC 3.1.2.14
   H2O + Octadecanoyl-ACP => H+ + ACP + ocdca  (cytosol)